A KEGG organism pathway
Organism: Clostridium sp. OS1-26 (Prokaryotes > Bacteria > Clostridia > Clostridium)
Derived from the reference map by orthology, which does not show that the pathway is active here.
Only part of this genome's gene assignments is listed here.

Reaction sequence 1 (genes listed for only part of it):
Step 1: Acetyl-[acyl-carrier protein] + Malonyl-[acyl-carrier protein] => Acetoacetyl-[acp]. Acetyl-[acyl-carrier protein] + Malonyl-[acyl-carrier protein] <=> Acetoacetyl-[acp] + CO2 + Acyl-carrier protein (R04355, EC 2.3.1.179). Catalysed by 3-oxoacyl-[acyl-carrier-protein] synthase II: fabF (RCG18_06860), fabF (RCG18_23105).
Step 2: Acetoacetyl-[acp] => (3R)-3-Hydroxybutanoyl-[acyl-carrier protein]. Reaction R04533.
Step 3: (3R)-3-Hydroxybutanoyl-[acyl-carrier protein] => But-2-enoyl-[acyl-carrier protein]. (3R)-3-Hydroxybutanoyl-[acyl-carrier protein] <=> But-2-enoyl-[acyl-carrier protein] + H2O (R04428, EC 4.2.1.59). Catalysed by 3-hydroxyacyl-[acyl-carrier-protein] dehydratase: RCG18_23015.
Step 4: But-2-enoyl-[acyl-carrier protein] => Butyryl-[acp]. Reaction R04429 or R04430.
Step 5: Butyryl-[acp] + Malonyl-[acyl-carrier protein] => 3-Oxohexanoyl-[acp]. Butyryl-[acp] + Malonyl-[acyl-carrier protein] <=> 3-Oxohexanoyl-[acp] + CO2 + Acyl-carrier protein (R04952, EC 2.3.1.179). Catalysed by 3-oxoacyl-[acyl-carrier-protein] synthase II: fabF.
Step 6: 3-Oxohexanoyl-[acp] => (3R)-3-Hydroxyhexanoyl-[acyl-carrier protein]. Reaction R04953.
Step 7: (3R)-3-Hydroxyhexanoyl-[acyl-carrier protein] => trans-Hex-2-enoyl-[acp]. (3R)-3-Hydroxyhexanoyl-[acyl-carrier protein] <=> trans-Hex-2-enoyl-[acp] + H2O (R04954, EC 4.2.1.59). Catalysed by 3-hydroxyacyl-[acyl-carrier-protein] dehydratase: RCG18_23015.
Step 8: trans-Hex-2-enoyl-[acp] => Hexanoyl-[acp]. Reaction R04955 or R04956.
Step 9: Hexanoyl-[acp] + Malonyl-[acyl-carrier protein] => 3-Oxooctanoyl-[acp]. Hexanoyl-[acp] + Malonyl-[acyl-carrier protein] <=> 3-Oxooctanoyl-[acp] + CO2 + Acyl-carrier protein (R04957, EC 2.3.1.179). Catalysed by 3-oxoacyl-[acyl-carrier-protein] synthase II: fabF.
Step 10: 3-Oxooctanoyl-[acp] => (3R)-3-Hydroxyoctanoyl-[acyl-carrier protein]. Reaction R04536.
Step 11: (3R)-3-Hydroxyoctanoyl-[acyl-carrier protein] => trans-Oct-2-enoyl-[acp]. (3R)-3-Hydroxyoctanoyl-[acyl-carrier protein] <=> trans-Oct-2-enoyl-[acp] + H2O (R04537, EC 4.2.1.59). Catalysed by 3-hydroxyacyl-[acyl-carrier-protein] dehydratase: RCG18_23015.
Step 12: trans-Oct-2-enoyl-[acp] => Octanoyl-[acp]. Reaction R04958 or R04959.
Step 13: Octanoyl-[acp] + Malonyl-[acyl-carrier protein] => 3-Oxodecanoyl-[acp]. Octanoyl-[acp] + Malonyl-[acyl-carrier protein] <=> 3-Oxodecanoyl-[acp] + CO2 + Acyl-carrier protein (R04960, EC 2.3.1.179). Catalysed by 3-oxoacyl-[acyl-carrier-protein] synthase II: fabF.
Step 14: 3-Oxodecanoyl-[acp] => (3R)-3-Hydroxydecanoyl-[acyl-carrier protein]. Reaction R04534.
Step 15: (3R)-3-Hydroxydecanoyl-[acyl-carrier protein] => trans-Dec-2-enoyl-[acp]. (3R)-3-Hydroxydecanoyl-[acyl-carrier protein] <=> trans-Dec-2-enoyl-[acp] + H2O (R04535, EC 4.2.1.59). Catalysed by 3-hydroxyacyl-[acyl-carrier-protein] dehydratase: RCG18_23015.
Step 16: trans-Dec-2-enoyl-[acp] => Decanoyl-[acp]. Reaction R04961 or R04962.
Step 17: Decanoyl-[acp] + Malonyl-[acyl-carrier protein] => 3-Oxododecanoyl-[acp]. Decanoyl-[acp] + Malonyl-[acyl-carrier protein] <=> 3-Oxododecanoyl-[acp] + CO2 + Acyl-carrier protein (R04963, EC 2.3.1.179). Catalysed by 3-oxoacyl-[acyl-carrier-protein] synthase II: fabF.
Step 18: 3-Oxododecanoyl-[acp] => (3R)-3-Hydroxydodecanoyl-[acyl-carrier protein]. Reaction R04964.
Step 19: (3R)-3-Hydroxydodecanoyl-[acyl-carrier protein] => trans-Dodec-2-enoyl-[acp]. (3R)-3-Hydroxydodecanoyl-[acyl-carrier protein] <=> trans-Dodec-2-enoyl-[acp] + H2O (R04965, EC 4.2.1.59). Catalysed by 3-hydroxyacyl-[acyl-carrier-protein] dehydratase: RCG18_23015.
Step 20: trans-Dodec-2-enoyl-[acp] => Dodecanoyl-[acyl-carrier protein]. Reaction R04724 or R04725.
Step 21: Dodecanoyl-[acyl-carrier protein] + Malonyl-[acyl-carrier protein] => 3-Oxotetradecanoyl-[acp]. Dodecanoyl-[acyl-carrier protein] + Malonyl-[acyl-carrier protein] <=> 3-Oxotetradecanoyl-[acp] + CO2 + Acyl-carrier protein (R04726, EC 2.3.1.179). Catalysed by 3-oxoacyl-[acyl-carrier-protein] synthase II: fabF.
Step 22: 3-Oxotetradecanoyl-[acp] => (3R)-3-Hydroxytetradecanoyl-[acyl-carrier protein]. Reaction R04566.
Step 23: (3R)-3-Hydroxytetradecanoyl-[acyl-carrier protein] => trans-Tetradec-2-enoyl-[acp]. (3R)-3-Hydroxytetradecanoyl-[acyl-carrier protein] <=> trans-Tetradec-2-enoyl-[acp] + H2O (R04568, EC 4.2.1.59). Catalysed by 3-hydroxyacyl-[acyl-carrier-protein] dehydratase: RCG18_23015.
Step 24: trans-Tetradec-2-enoyl-[acp] => Tetradecanoyl-[acp]. Reaction R04966 or R04967.
Step 25: Tetradecanoyl-[acp] + Malonyl-[acyl-carrier protein] => 3-Oxohexadecanoyl-[acp]. Tetradecanoyl-[acp] + Malonyl-[acyl-carrier protein] <=> 3-Oxohexadecanoyl-[acp] + CO2 + Acyl-carrier protein (R04968, EC 2.3.1.179). Catalysed by 3-oxoacyl-[acyl-carrier-protein] synthase II: fabF.
Step 26: 3-Oxohexadecanoyl-[acp] => (3R)-3-Hydroxypalmitoyl-[acyl-carrier protein]. Reaction R04543.
Step 27: (3R)-3-Hydroxypalmitoyl-[acyl-carrier protein] => trans-Hexadec-2-enoyl-[acp]. (3R)-3-Hydroxypalmitoyl-[acyl-carrier protein] <=> trans-Hexadec-2-enoyl-[acp] + H2O (R04544, EC 4.2.1.59). Catalysed by 3-hydroxyacyl-[acyl-carrier-protein] dehydratase: RCG18_23015.
Step 28: trans-Hexadec-2-enoyl-[acp] => Hexadecanoyl-[acp]. Reaction R04969 or R04970.

Further reactions:
* Hexanoyl-CoA => trans-Hex-2-enoyl-CoA. Hexanoyl-CoA + FAD <=> trans-Hex-2-enoyl-CoA + FADH2 (R04751, EC 1.3.8.1). Catalysed by butyryl-CoA dehydrogenase: RCG18_11305.
* 3-Oxohexanoyl-CoA <=> Butanoyl-CoA + Acetyl-CoA. Acetyl-CoA + Butanoyl-CoA <=> CoA + 3-Oxohexanoyl-CoA (R01177, EC 2.3.1.9). Catalysed by acetyl-CoA C-acetyltransferase: RCG18_11265, RCG18_12615.
* Butanoyl-CoA <=> Crotonoyl-CoA. Butanoyl-CoA + FAD <=> FADH2 + Crotonoyl-CoA (R01175, EC 1.3.8.1). Catalysed by butyryl-CoA dehydrogenase: RCG18_11305.
* Acetoacetyl-CoA <=> Acetyl-CoA. 2 Acetyl-CoA <=> CoA + Acetoacetyl-CoA (R00238, EC 2.3.1.9). Catalysed by acetyl-CoA C-acetyltransferase: RCG18_11265, RCG18_12615.
* Acetyl-CoA => Malonyl-CoA. ATP + Acetyl-CoA + HCO3- <=> ADP + Orthophosphate + Malonyl-CoA (R00742, EC 6.4.1.2). Catalysed by acetyl-CoA carboxylase, biotin carboxylase subunit: RCG18_06845; acetyl-CoA carboxylase carboxyl transferase subunit beta: accD (RCG18_06840); acetyl-CoA carboxylase biotin carboxyl carrier protein: accB (RCG18_06855).
* Malonyl-CoA => Malonyl-[acyl-carrier protein]. Malonyl-CoA + Acyl-carrier protein <=> CoA + Malonyl-[acyl-carrier protein] (R01626, EC 2.3.1.39). Catalysed by [acyl-carrier-protein] S-malonyltransferase: fabD (RCG18_06870).
* Hexadecanoyl-[acp] => 3-Oxostearoyl-[acp]. Hexadecanoyl-[acp] + Malonyl-[acyl-carrier protein] <=> 3-Oxostearoyl-[acp] + Acyl-carrier protein + CO2 (R07762, EC 2.3.1.179). Catalysed by 3-oxoacyl-[acyl-carrier-protein] synthase II: fabF.
* (3R)-3-Hydroxyoctadecanoyl-[acyl-carrier protein] => (2E)-Octadecenoyl-[acp]. (3R)-3-Hydroxyoctadecanoyl-[acyl-carrier protein] <=> (2E)-Octadecenoyl-[acp] + H2O (R07764, EC 2.3.1.-, 4.2.1.-). Catalysed by 3-hydroxyacyl-[acyl-carrier-protein] dehydratase: RCG18_23015.

Name of this pathway: Fatty acid metabolism - Clostridium sp. OS1-26
KEGG pathway cloo01212
Class: Pathway map

Modules complete in this genome:
* Fatty acid biosynthesis, elongation (M00083)
